Amino acids and related molecules in an organism or community that the file does not name
Subsystem of SRR9222246.asm1 (Gibbons-Lab/2021_microbiome_course_data), a genome-scale metabolic model of an organism or community that the file does not name. It holds 18 reactions and 14 genes.
The model file names no subsystems; reactions are grouped by the subsystem or pathway that their identifiers have in BiGG, VMH, KEGG or MetaCyc, so a group may be only a fragment of its pathway.

reaction | equation | compartment | EC | gene rule | PMID
Tetrahydrodipicolinate acetyltransferase | Acetyl-CoA + H2O + 2,3,4,5-Tetrahydrodipicolinate <=> N Acetyl L 2 amino 6 oxopimelate + CoA | cytosol | 2.3.1.-, 2.3.1.89 | k141_92_33 | -
Acetyl L L diaminopimelate aminotransferase | N Acetyl L 2 amino 6 oxopimelate + L-Glutamate => N6 Acetyl LL 2 6 diaminopimelate + 2-Oxoglutarate | cytosol | - | k141_170_31 | -
N6 acetyl LL 2 6 diaminoheptanedioate amidohydrolase | N6 Acetyl LL 2 6 diaminopimelate + H2O <=> LL-2,6-Diaminoheptanedioate + Acetate | cytosol | - | k141_92_34 | -
Histidinol phosphate transaminase | L-Glutamate + 3-(Imidazol-4-yl)-2-oxopropyl phosphate <=> 2-Oxoglutarate + L-Histidinol phosphate | cytosol | 2.6.1.9 | k141_171_14 or k141_171_19 | -
Dihydroxy acid dehydratase  2 3 dihydroxy 3 methylpentanoate | (R)-2,3-Dihydroxy-3-methylpentanoate => R 2 Oxo 3 methylpentanoate + H2O | cytosol | - | k141_42_4 | -
Isoleucine dehydrogenase | H2O + L-Isoleucine + NAD+ <=> R 2 Oxo 3 methylpentanoate + H+ + NADH + Ammonium | cytosol | 1.4.1.20, 1.4.1.9 | - | -
3 hydroxyisobutyrate dehydrogenase | 3-Hydroxy-2-methylpropanoate + NAD+ => 2-Methyl-3-oxopropanoate + H+ + NADH | cytosol | - | - | -
Imidazole glycerol 3 phosphate synthase | L-Glutamine + 5-[(5-phospho-1-deoxyribulos-1-ylamino)methylideneamino]-1-(5-phosphoribosyl)imidazole-4-carboxamide => 5-Amino-1-(5-Phospho-D-ribosyl)imidazole-4-carboxamide + D-erythro-1-(Imidazol-4-yl)glycerol 3-phosphate + L-Glutamate + H+ | cytosol | 2.4.2.-, 4.1.3.- | k141_171_12 or (k141_171_12 and k141_171_14) | -
Imidazoleglycerol phosphate dehydratase | D-erythro-1-(Imidazol-4-yl)glycerol 3-phosphate => H2O + 3-(Imidazol-4-yl)-2-oxopropyl phosphate | cytosol | 4.2.1.19 | k141_171_15 | -
Ornithine transacetylase | N2-Acetyl-L-ornithine + L-Glutamate <=> N-Acetyl-L-glutamate + L Ornithine | cytosol | 2.3.1.35 | k141_139_95 | -
Ornithine carbamoyltransferase | Carbamoyl phosphate + L Ornithine <=> L-Citrulline + H+ + Phosphate | cytosol | 2.1.3.3 | k141_20_7 | -
L methionine S oxide reductase  trdrd | L Methionine S oxide + Reduced thioredoxin => H2O + L-Methionine + Oxidized thioredoxin | cytosol | 1.8.4.13, 1.8.4.14 | k141_158_58 | -
L methionine R oxide  H2O2 | Hydrogen peroxide + L-Methionine => H2O + L methionine R oxide | cytosol | - | k141_158_58 | -
L methionine R oxide reductase  trdrd | L methionine R oxide + Reduced thioredoxin => H2O + L-Methionine + Oxidized thioredoxin | cytosol | - | k141_158_58 | -
Phosphoribosyl AMP cyclohydrolase | H2O + 1-(5-Phosphoribosyl)-AMP => 1-(5-Phosphoribosyl)-5-[(5-phosphoribosylamino)methylideneamino]imidazole-4-carboxamide | cytosol | 3.5.4.19 | k141_171_11 | -
O succinylhomoserine lyase  methanethiol | Methanethiol + O-Succinyl-L-homoserine => H+ + L-Methionine + Succinate | cytosol | 4.2.99.9 | k141_141_197 | -
Tryptophanase  L cysteine | L-Cysteine + H2O => Hydrogen sulfide + Ammonium + Pyruvate | cytosol | 4.4.1.1, 4.4.1.28, 4.4.1.8 | k141_141_197 | -
2 keto 4 methylthiobutyrate transamination | 2-keto-4-methylthiobutyrate + L-Aspartate => L-Methionine + Oxaloacetate | cytosol | - | k141_139_93 | -

Genes: k141_92_34, k141_92_33, k141_170_31, k141_42_4, k141_171_14, k141_171_19, k141_171_12, k141_171_15, k141_158_58, k141_20_7, k141_139_95, k141_171_11, k141_141_197, k141_139_93